SRR9274798.asm1 (Gibbons-Lab/2021_microbiome_course_data): PEP-dependent transporter
Organism: an organism or community that the file does not name
3 reactions and 2 genes.
The model file names no subsystems; reactions are grouped by the subsystem or pathway that their identifiers have in BiGG, VMH, KEGG or MetaCyc, so a group may be only a fragment of its pathway.

- L-fuculose [extracellular space] + Phosphoenolpyruvate [cytosol] -> L-Fuculose 1-phosphate [cytosol] + Pyruvate [cytosol]. FUCpts, no gene assigned.
- Alpha D-glucose [extracellular space] + Phosphoenolpyruvate [cytosol] -> Alpha-D-glucose 6 phosphate [cytosol] + Pyruvate [cytosol]. GLCADpts, encoded by k141_21_3.
- Phosphoenolpyruvate [cytosol] + D-Sorbitol [extracellular space] -> Pyruvate [cytosol] + D-Sorbitol 6-phosphate [cytosol]. D-sorbitol transport via PEP:Pyr PTS, encoded by k141_46_119.